Pathway: beta-Lactam resistance - Listeria monocytogenes EGD (serotype 1/2a)
KEGG pathway lmod01501
Organism: Listeria monocytogenes EGD (serotype 1/2a) (Prokaryotes > Bacteria > Bacilli > Listeria)
Projected from a reference pathway through KEGG orthologs, so not all of it need apply to this organism.
Class: Human Diseases > Drug resistance: antimicrobial

## Interactions and regulation (reference wiring, genes placed by orthology)
beta-Lactam antibiotics inhibits pbpA, LMON_2305 [pbp2A] and LMON_2767 [abcA].
beta-Lactam antibiotics indirectly activates LMON_2272 [oppA] group (LMON_2272 [oppA], LMON_2271 [oppB], LMON_2270 [oppC], LMON_2269 [oppD], LMON_2268 [oppF]).

## Genes
pbpA (LMON_1960): Multimodular transpeptidase-transglycosylase / Penicillin-binding protein 1A/1B (PBP1) [K05366; EC 2.4.99.28, 3.4.16.4]
LMON_2268: Oligopeptide transport ATP-binding protein OppF (TC 3.A.1.5.1) [K10823]
LMON_2305: Multimodular transpeptidase-transglycosylase [K12555; EC 2.4.99.28, 3.4.16.4]
LMON_2272: Oligopeptide ABC transporter, periplasmic oligopeptide-binding protein OppA (TC 3.A.1.5.1) [K15580]
LMON_2271: Oligopeptide transport system permease protein OppB (TC 3.A.1.5.1) [K15581]
LMON_2270: Oligopeptide transport system permease protein OppC (TC 3.A.1.5.1) [K15582]
LMON_2269: Oligopeptide transport ATP-binding protein OppD (TC 3.A.1.5.1) [K15583]
LMON_2767: Lipid A export ATP-binding/permease protein MsbA [K18104; EC 7.6.2.2]
